Ubiquinone and other terpenoid-quinone biosynthesis in Yarrowia lipolytica
Subsystem of Genome-scale model of Yarrowia lipolytica W29 (Wheeldon-Lab/iyali26_gem), a genome-scale metabolic model of Yarrowia lipolytica. It holds 9 reactions and 5 genes.

reaction | equation | compartment | EC | gene rule | PMID
nonaprenyl 4-hydroxybenzoate hydroxylase | nonaprenyl 4-hydroxybenzoate + 0.5 oxygen → 3-nonaprenyl-4,5-dihydroxybenzoate + H+_p+1 | cytoplasm | - | - | -
4-hydroxybenzoate formation | H2O + 4-hydroxybenzoyl-CoA + 4 H+_p+1 → coenzyme A + 4-hydroxybenzoate | mitochondria | 3.1.2.23 | - | -
4-hydroxybenzoate nonaprenyltransferase | 4-hydroxybenzoate + nonaprenyl diphosphate → diphosphate + nonaprenyl 4-hydroxybenzoate | mitochondria | 2.5.1.39 | YALI1_F08349g [YALI1F08349g] | -
SAM:3-nonaprenyl-4,5-dihydroxybenzoate O-methyltransferase | S-adenosyl-L-methionine + 3-nonaprenyl-4,5-dihydroxybenzoate → S-adenosyl-L-homocysteine + 3-nonaprenyl-4-hydroxy-5-methoxybenzoate | mitochondria | 2.1.1.114 | YALI1_B20835g [YALI1B20835g] | -
3-nonaprenyl-4-hydroxy-5-methoxybenzoate decarboxylase | H+_p+1 + 3-nonaprenyl-4-hydroxy-5-methoxybenzoate → carbon dioxide + 2-methoxy-6-(all-trans-nonaprenyl)phenol | mitochondria | - | COBRAProtein29 [YALI1F34625g] | -
2-methoxy-6-(all-trans-nonaprenyl)phenol monooxygenase | 2-methoxy-6-(all-trans-nonaprenyl)phenol + oxygen → H2O + 2-nonaprenyl-6-methoxy-1,4-benzoquinone | mitochondria | 1.14.13.-, 1.14.15.45, 1.14.15.46, 1.14.99.60, 2.1.1.-, 2.1.1.114, 2.1.1.201, 2.1.1.64, 4.1.1.130 | - | -
2-nonaprenyl-6-methoxy-1,4-benzoquinone methyltransferase | 2-nonaprenyl-6-methoxy-1,4-benzoquinone + S-adenosyl-L-methionine → 2-nonaprenyl-3-methyl-6-methoxy-1,4-benzoquinone + S-adenosyl-L-homocysteine | mitochondria | 2.1.1.201, 1.14.15.45, 1.14.15.46, 1.14.99.60, 2.1.1.-, 2.1.1.114, 2.1.1.64, 4.1.1.130 | YALI1_C25352g [YALI1C25352g] | -
2-nonaprenyl-3-methyl-6-methoxy-1,4-benzoquinone hydroxylase | NADH + 2-nonaprenyl-3-methyl-6-methoxy-1,4-benzoquinone + oxygen → H2O + NAD + 3-demethylubiquinone-9 | mitochondria | 1.14.13.-, 1.14.15.45, 1.14.15.46, 1.14.99.60, 2.1.1.-, 2.1.1.114, 2.1.1.201, 2.1.1.64, 4.1.1.130 | YALI1_E18269g [YALI1E18269g] | -
3-demethylubiquinone-9 3-O-methyltransferase | S-adenosyl-L-methionine + 3-demethylubiquinone-9 → ubiquinone-9 + S-adenosyl-L-homocysteine | mitochondria | 2.1.1.114, 2.1.1.64 | YALI1_B20835g [YALI1B20835g] | -

Genes: YALI1_C25352g, COBRAProtein29, YALI1_B20835g, YALI1_F08349g, YALI1_E18269g